Nicotinate and nicotinamide metabolism in Streptococcus mitis
Subsystem of 28037.232 (emmamglass/Bacterial_Pathogens_GENRE_Database), a genome-scale metabolic model of Streptococcus mitis. It holds 14 reactions and 18 genes.
The model file names no subsystems; reactions are grouped by the subsystem or pathway that their identifiers have in BiGG, VMH, KEGG or MetaCyc, so a group may be only a fragment of its pathway.
Gene identifiers with a prefix, such as saga:M5M_19155, appear to be sequence matches in KEGG and can belong to other species.

1. Quinolinate Synthase, EC 2.5.1.72
   Glycerone-phosphate + Iminoaspartate → Quinolinate + 2 H2O + Phosphate + H+  (cytosol)
   Genes: saga:M5M_19155

2. NAD diphosphatase, EC 3.6.1.22, 3.6.1.9
   H2O + NAD → AMP + 2 H+ + Nicotinamide ribonucleotide  (cytosol)
   Genes: pin:Ping_1884 or csto:CGC58_10520 or sgg:SGGBAA2069_c16130

3. Atp:Nicotinamide-Nucleotide Adenylyltransferase, Nucleus, EC 2.7.7.1, 2.7.7.18
   ATP + Nicotinamide ribonucleotide ⇌ NAD + PPi  (cytosol)
   Genes: smb:smi_2044 or obj:EIO64_03080 or smb:smi_1637 or mul:MUL_3692 or smf:Smon_0517

4. ATP:N-ribosylnicotinamide 5'-phosphotransferase, EC 2.7.1.22
   N-Ribosylnicotinamide + ATP ⇌ ADP + H+ + Nicotinamide ribonucleotide  (cytosol)
   Genes: smb:smi_2044 or smf:Smon_0517

5. Nicotinamide-D-ribonucleotide amidohydrolase, EC 3.5.1.42
   H2O + Nicotinamide ribonucleotide ⇌ NH3 + Nicotinate ribonucleotide  (cytosol)
   Genes: smb:smi_1840

6. Nicotinate Phosphoribosyltransferase, EC 2.4.2.11
   Nicotinate ribonucleotide + PPi ⇌ Niacin + PRPP  (cytosol)
   Genes: smb:smi_1492 or aaxa:NCTC10138_01451

7. Nicotinamidase, EC 3.5.1.19, 3.5.1.4
   Nicotinamide + H2O ⇌ NH3 + Niacin  (cytosol)
   Genes: tep:TepRe1_1603

8. Nicotinate D-ribonucleoside:orthophosphate ribosyltransferase, EC 2.4.2.1
   Nicotinate D-ribonucleoside + Phosphate ⇌ H+ + Niacin + Ribose 1-phosphate  (cytosol)
   Genes: sgw:D7D53_03290 or smb:smi_0879

9. N-Ribosylnicotinamide:orthophosphate ribosyltransferase, EC 2.4.2.1
   Phosphate + N-Ribosylnicotinamide ⇌ H+ + Nicotinamide + Ribose 1-phosphate  (cytosol)
   Genes: sgw:D7D53_03290 or smb:smi_0879

10. Deamino-NAD+ nucleotidohydrolase, EC 3.6.1.22, 3.6.1.9
   Deamido-NAD + H2O ⇌ AMP + 2 H+ + Nicotinate ribonucleotide  (cytosol)
   Genes: pin:Ping_1884 or csto:CGC58_10520 or sgg:SGGBAA2069_c16130

11. Atp:Nicotinamide-Nucleotide Adenylyltransferase, Nucleus, EC 2.7.7.1, 2.7.7.18
   ATP + Nicotinate ribonucleotide → PPi + Deamido-NAD  (cytosol)
   Genes: smb:smi_2044 or obj:EIO64_03080 or smb:smi_1637 or mul:MUL_3692 or smf:Smon_0517

12. Nad(+) Synthetase, EC 6.3.1.5, 6.3.5.1
   ATP + NH3 + Deamido-NAD → NAD + PPi + AMP + 2 H+  (cytosol)
   Genes: smb:smi_1491

13. Maleamate Amidohydrolase, EC 3.5.1.107
   Maleate + NH3 ⇌ Maleamate + H2O  (cytosol)
   Genes: ais:BUW96_02615

14. Rxnbwi-19.X, EC 2.7.1.23
   ATP + NAD ⇌ NADP + ADP + H+  (cytosol)
   Genes: spn:SP_1098